A KEGG organism pathway
Organism: Thermotoga petrophila RKU-1 (Prokaryotes > Bacteria > Thermotogota > Thermotoga)
Projected from a reference pathway through KEGG orthologs, so not all of it need apply to this organism.

[Genes]
Tpet_1559: beta-galactosidase. Glycosyl Hydrolase family 2 [K01190; EC 3.2.1.23]
Tpet_0948: glycoside hydrolase, family 38 [K01191; EC 3.2.1.24]
Tpet_1538: glycoside hydrolase, family 38 [K01191; EC 3.2.1.24]
Tpet_1167: beta-mannosidase [K01192; EC 3.2.1.25]
Tpet_0611: Alpha-L-fucosidase [K01206; EC 3.2.1.51]

The pathway described above: Other glycan degradation - Thermotoga petrophila RKU-1
KEGG pathway tpt00511
Class: Metabolism > Glycan biosynthesis and metabolism
